One subsystem of 126385.6 (emmamglass/ProbioticsAndWomensHealth), a genome-scale metabolic model of Providencia alcalifaciens: 3 reactions and 3 genes.
The model file names no subsystems; reactions are grouped by the subsystem or pathway that their identifiers have in BiGG, VMH, KEGG or MetaCyc, so a group may be only a fragment of its pathway.
Gene identifiers with a prefix, such as amon:H9L24_03080, appear to be sequence matches in KEGG and can belong to other species.

reaction | equation | compartment | EC | gene rule | PMID
Acyl-Coa Oxidase | O2 + Hexanoyl-CoA => H2O2 + (2E)-Hexenoyl-CoA | cytosol | 1.3.3.6 | amon:H9L24_03080 or pala:CO695_00415 or fnu:FN1424 | -
Acyl-Coa Oxidase | O2 + Myristoyl-CoA => H2O2 + (2E)-Tetradecenoyl-CoA | cytosol | 1.3.3.6 | pala:CO695_00415 | -
Acyl-Coa Oxidase | O2 + Palmitoyl-CoA => H2O2 + (2E)-Hexadecenoyl-CoA | cytosol | 1.3.3.6 | pala:CO695_00415 | -

Genes: amon:H9L24_03080, pala:CO695_00415, fnu:FN1424

Subsystem: fatty acid beta-oxidation II (peroxisome)